A KEGG organism pathway
Organism: Pseudomonas sp. CCOS 191 (Prokaryotes > Bacteria > other Gammaproteobacteria > Pseudomonas) (part 2 of 2)
Genes are placed on KEGG's reference pathway by orthology. The organism may not use every step.

Further reactions
Glycolate <=> Glyoxylate. Glycolate + NAD+ <=> Glyoxylate + NADH + H+ (R00717, EC 1.1.1.29). Catalysed by glycerate dehydrogenase: hprA.
Succinate <=> Succinyl-CoA. Succinyl-CoA + Acetate <=> Acetyl-CoA + Succinate (R10343, EC 2.8.3.18). Catalysed by succinyl-CoA:acetate CoA-transferase: cat1 (CCOS191_5158).
Fumarate + Acetoacetate <=> 4-Fumarylacetoacetate. Acetoacetate + Fumarate <=> 4-Fumarylacetoacetate + H2O (R01364, EC 3.7.1.2). Catalysed by fumarylacetoacetase: FAH (CCOS191_4509).
(S)-Malate <=> Glyoxylate. (S)-Malate + CoA <=> Acetyl-CoA + H2O + Glyoxylate (R00472, EC 2.3.3.9). Catalysed by malate synthase: glcB (CCOS191_4968).
Pyruvate <=> Phosphoenolpyruvate. ATP + Pyruvate <=> ADP + Phosphoenolpyruvate (R00200, EC 2.7.1.40). Catalysed by pyruvate kinase: pyk (CCOS191_3722), pykA (CCOS191_4290).
Phosphonoacetaldehyde <=> Acetaldehyde. Phosphonoacetaldehyde + H2O <=> Acetaldehyde + Orthophosphate (R00747, EC 3.11.1.1). Catalysed by phosphonoacetaldehyde hydrolase: phnX (CCOS191_1692).
Pyruvate <=> Acetyl-CoA. Pyruvate + CoA + NAD+ <=> Acetyl-CoA + CO2 + NADH + H+ (R00209, EC 1.2.1.104). Catalysed by pyruvate dehydrogenase E1 component: pdhA (CCOS191_4422), aceE (CCOS191_4985); dihydrolipoyl dehydrogenase: lpdV (CCOS191_1449), lpdG (CCOS191_1619), lpd3 (CCOS191_5262); pyruvate dehydrogenase E2 component (dihydrolipoyllysine-residue acetyltransferase): aceF (CCOS191_4986).
Pyruvate + Succinate semialdehyde <=> 2,4-Dihydroxyhept-2-enedioate. Succinate semialdehyde + Pyruvate <=> 2,4-Dihydroxyhept-2-enedioate (R01647, EC 4.1.2.52). Catalysed by 4-hydroxy-2-oxoheptanedioate aldolase: hpcH (CCOS191_2713).
Succinate semialdehyde <=> Succinate. Succinate semialdehyde + NAD+ + H2O <=> Succinate + NADH + H+ (R00713, EC 1.2.1.16, 1.2.1.24). Catalysed by succinate-semialdehyde dehydrogenase / glutarate-semialdehyde dehydrogenase: gabD; succinate-semialdehyde dehydrogenase: sad (CCOS191_2818).
Succinate semialdehyde <=> Succinate. Succinate semialdehyde + NADP+ + H2O <=> Succinate + NADPH + H+ (R00714, EC 1.2.1.16, 1.2.1.79). Catalysed by succinate-semialdehyde dehydrogenase / glutarate-semialdehyde dehydrogenase: gabD; succinate-semialdehyde dehydrogenase: sad.
(S)-3-Hydroxybutanoyl-CoA <=> Acetoacetyl-CoA. (S)-3-Hydroxybutanoyl-CoA + NADP+ <=> Acetoacetyl-CoA + NADPH + H+ (R01976, EC 1.1.1.157). Catalysed by 3-hydroxybutyryl-CoA dehydrogenase: paaH, hbd.
L-Glutamate <=> L-Glutamine. 2 L-Glutamate + NADP+ <=> L-Glutamine + 2-Oxoglutarate + NADPH + H+ (R00114, EC 1.4.1.13). Catalysed by glutamate synthase (NADPH) large chain: gltB; glutamate synthase (NADPH) small chain: gltD.
L-Glutamate <=> 2-Oxoglutarate. L-Glutamate + NAD+ + H2O <=> 2-Oxoglutarate + Ammonia + NADH + H+ (R00243, EC 1.4.1.2). Catalysed by glutamate dehydrogenase: gdhB (CCOS191_1589).
2-Oxoglutarate <=> Succinyl-CoA. 2-Oxoglutarate + CoA + NAD+ <=> Succinyl-CoA + CO2 + NADH + H+ (R08549, EC 1.2.1.105). Catalysed by 2-oxoglutarate dehydrogenase E1 component: sucA (CCOS191_1617); dihydrolipoyl dehydrogenase: lpdV, lpdG, lpd3; 2-oxoglutarate dehydrogenase E2 component (dihydrolipoamide succinyltransferase): sucB (CCOS191_1618).
4-Aminobutanoate <=> Succinate semialdehyde. 4-Aminobutanoate + 2-Oxoglutarate <=> Succinate semialdehyde + L-Glutamate (R01648, EC 2.6.1.19). Catalysed by 5-aminovalerate/4-aminobutyrate aminotransferase: gabT1.
4-Aminobutanoate <=> Succinate semialdehyde. 4-Aminobutanoate + Pyruvate <=> Succinate semialdehyde + L-Alanine (R10178, EC 2.6.1.96). Catalysed by 4-aminobutyrate---pyruvate transaminase: GABA-TP1b (CCOS191_2907).
L-Glutamate <=> L-Glutamyl-tRNA(Glu). tRNA(Glu) + L-Glutamate + ATP <=> L-Glutamyl-tRNA(Glu) + Diphosphate + AMP (R05578, EC 6.1.1.17). Catalysed by glutamyl-tRNA synthetase: gltX (CCOS191_1550).
L-Glutamyl-tRNA(Glu) <=> (S)-4-Amino-5-oxopentanoate. L-Glutamyl-tRNA(Glu) + NADPH + H+ <=> (S)-4-Amino-5-oxopentanoate + tRNA(Glu) + NADP+ (R04109, EC 1.2.1.70). Catalysed by glutamyl-tRNA reductase: hemA (CCOS191_4570).
(S)-4-Amino-5-oxopentanoate <=> 5-Aminolevulinate. 5-Aminolevulinate <=> (S)-4-Amino-5-oxopentanoate (R02272, EC 5.4.3.8). Catalysed by glutamate-1-semialdehyde 2,1-aminomutase: hemL (CCOS191_4738).
5-Aminolevulinate <=> Porphobilinogen. 2 5-Aminolevulinate <=> Porphobilinogen + 2 H2O (R00036, EC 4.2.1.24). Catalysed by porphobilinogen synthase: hemB (CCOS191_5117).
Porphobilinogen <=> Hydroxymethylbilane. 4 Porphobilinogen + H2O <=> Hydroxymethylbilane + 4 Ammonia (R00084, EC 2.5.1.61). Catalysed by hydroxymethylbilane synthase: hemC (CCOS191_0157).
Hydroxymethylbilane <=> Uroporphyrinogen III. Hydroxymethylbilane <=> Uroporphyrinogen III + H2O (R03165, EC 4.2.1.75). Catalysed by uroporphyrinogen-III synthase: hemD (CCOS191_0158).
Uroporphyrinogen III <=> Precorrin 2. 2 S-Adenosyl-L-methionine + Uroporphyrinogen III <=> 2 S-Adenosyl-L-homocysteine + Precorrin 2 (R03194, EC 2.1.1.107). Catalysed by uroporphyrin-III C-methyltransferase / precorrin-2 dehydrogenase / sirohydrochlorin ferrochelatase: cysG (CCOS191_3305); uroporphyrin-III C-methyltransferase: CCOS191_0159.
Precorrin 2 <=> Sirohydrochlorin. Precorrin 2 + NAD+ <=> Sirohydrochlorin + NADH + H+ (R03947, EC 1.3.1.76). Catalysed by uroporphyrin-III C-methyltransferase / precorrin-2 dehydrogenase / sirohydrochlorin ferrochelatase: cysG.
Isocitrate <=> Glyoxylate. Isocitrate <=> Succinate + Glyoxylate (R00479, EC 4.1.3.1). Catalysed by isocitrate/methylisocitrate lyase: aceA.
3-Phospho-D-glycerate <=> 3-Phosphonooxypyruvate. 3-Phospho-D-glycerate + NAD+ <=> 3-Phosphonooxypyruvate + NADH + H+ (R01513, EC 1.1.1.95). Catalysed by D-3-phosphoglycerate dehydrogenase / 2-oxoglutarate reductase: serA (CCOS191_0263).
D-Glyceraldehyde 3-phosphate <=> 3-Phospho-D-glycerate. D-Glyceraldehyde 3-phosphate + NADP+ + H2O <=> 3-Phospho-D-glycerate + NADPH + H+ (R01058, EC 1.2.1.9). Catalysed by glyceraldehyde-3-phosphate dehydrogenase (NADP+): CCOS191_2854.
D-Ribose 5-phosphate <=> 5-Phospho-alpha-D-ribose 1-diphosphate. ATP + D-Ribose 5-phosphate <=> AMP + 5-Phospho-alpha-D-ribose 1-diphosphate (R01049, EC 2.7.6.1). Catalysed by ribose-phosphate pyrophosphokinase: prs (CCOS191_4574).
L-Serine <=> O-Acetyl-L-serine. L-Serine + Acetyl-CoA <=> O-Acetyl-L-serine + CoA (R00586, EC 2.3.1.30). Catalysed by serine O-acetyltransferase: cysE (CCOS191_0929), srpH (CCOS191_5106).
Hydrogen sulfide + O-Acetyl-L-serine <=> Acetate + L-Cysteine. O-Acetyl-L-serine + Hydrogen sulfide <=> L-Cysteine + Acetate (R00897, EC 2.5.1.47). Catalysed by cysteine synthase: cysK (CCOS191_3954).
L-Serine <=> 5,10-Methylenetetrahydromethanopterin. L-Serine + 5,6,7,8-Tetrahydromethanopterin <=> 5,10-Methylenetetrahydromethanopterin + Glycine + H2O (R09099, EC 2.1.2.1). Catalysed by glycine hydroxymethyltransferase: glyA2, glyA1.
2-Phospho-D-glycerate <=> 3-Phospho-D-glycerate (R01518, EC 5.4.2.12). Catalysed by 2,3-bisphosphoglycerate-independent phosphoglycerate mutase: gpmI (CCOS191_0430).
6-Phospho-D-gluconate <=> 6-Phospho-2-dehydro-D-gluconate. 6-Phospho-D-gluconate + NAD+ <=> 6-Phospho-2-dehydro-D-gluconate + NADH + H+ (R02032, EC 1.1.1.43). Catalysed by phosphogluconate 2-dehydrogenase: ghrB2 (CCOS191_2350).
6-Phospho-D-gluconate <=> 6-Phospho-2-dehydro-D-gluconate. 6-Phospho-D-gluconate + NADP+ <=> 6-Phospho-2-dehydro-D-gluconate + NADPH + H+ (R02034, EC 1.1.1.43). Catalysed by phosphogluconate 2-dehydrogenase: ghrB2.
alpha-D-Glucose 6-phosphate <=> beta-D-Fructose 6-phosphate (R02740, EC 5.3.1.9). Catalysed by glucose-6-phosphate isomerase: pgi2.
Homogentisate <=> 4-Maleylacetoacetate. Homogentisate + Oxygen <=> 4-Maleylacetoacetate (R02519, EC 1.13.11.5). Catalysed by homogentisate 1,2-dioxygenase: hmgA (CCOS191_4510).
4-Maleylacetoacetate <=> 4-Fumarylacetoacetate (R03181, EC 5.2.1.2). Catalysed by maleylacetoacetate isomerase: maiA (CCOS191_4508).
4-Hydroxybenzoate <=> Phenol. 4-Hydroxybenzoate <=> Phenol + CO2 (R01238, EC 4.1.1.61). Catalysed by flavin prenyltransferase: CCOS191_4773.
3,4-Dihydroxybenzoate <=> 3-Carboxy-cis,cis-muconate. 3,4-Dihydroxybenzoate + Oxygen <=> 3-Carboxy-cis,cis-muconate (R01631, EC 1.13.11.3). Catalysed by protocatechuate 3,4-dioxygenase, alpha subunit: pcaG (CCOS191_0770); protocatechuate 3,4-dioxygenase, beta subunit: pcaH (CCOS191_0769).
Formate <=> CO2. Formate + NAD+ <=> H+ + CO2 + NADH (R00519, EC 1.17.1.9). Catalysed by formate dehydrogenase major subunit: CCOS191_3484, fdoG1 (CCOS191_4834), fdoG2 (CCOS191_4835); formate dehydrogenase iron-sulfur subunit: CCOS191_3485, fdoH (CCOS191_4833); formate dehydrogenase subunit delta: CCOS191_3483; formate dehydrogenase subunit gamma: CCOS191_3486, fdoI (CCOS191_4832).
4-Hydroxybenzoate <=> 3,4-Dihydroxybenzoate. 4-Hydroxybenzoate + Oxygen + NADPH + H+ <=> 3,4-Dihydroxybenzoate + NADP+ + H2O (R01298, EC 1.14.13.2). Catalysed by p-hydroxybenzoate 3-monooxygenase: pobA (CCOS191_2391).
4-Hydroxybenzoate <=> 4-Hydroxybenzoyl-CoA. 4-Hydroxybenzoyl-CoA + H2O <=> 4-Hydroxybenzoate + CoA (R01301, EC 3.1.2.23). Catalysed by 4-hydroxybenzoyl-CoA thioesterase: CCOS191_4073.
Methylamine <=> Formaldehyde. Methylamine + H2O + 2 Amicyanin <=> Formaldehyde + Ammonia + 2 Reduced amicyanin + 2 H+ (R00606, EC 1.4.9.1). Catalysed by quinohemoprotein amine dehydrogenase: CCOS191_2324.
Formaldehyde <=> Formate. Formaldehyde + NAD+ + H2O <=> Formate + NADH + H+ (R00604, EC 1.2.1.46). Catalysed by glutathione-independent formaldehyde dehydrogenase: fdhA (CCOS191_4999).
S-(Hydroxymethyl)glutathione <=> S-Formylglutathione. S-(Hydroxymethyl)glutathione + NAD+ <=> S-Formylglutathione + NADH + H+ (R06983, EC 1.1.1.284). Catalysed by S-(hydroxymethyl)glutathione dehydrogenase / alcohol dehydrogenase: frmA (CCOS191_1140).
S-Formylglutathione <=> Formate. S-Formylglutathione + H2O <=> Formate + Glutathione (R00527, EC 3.1.2.12). Catalysed by S-formylglutathione hydrolase: yeiG (CCOS191_1141).
D-Gluconic acid <=> 6-Phospho-D-gluconate. ATP + D-Gluconic acid <=> ADP + 6-Phospho-D-gluconate (R01737, EC 2.7.1.12). Catalysed by gluconokinase: CCOS191_2771.
D-Gluconic acid <=> 2-Keto-D-gluconic acid. D-Gluconic acid + NADP+ <=> 2-Keto-D-gluconic acid + NADPH + H+ (R01739, EC 1.1.1.215). Catalysed by glyoxylate/hydroxypyruvate/2-ketogluconate reductase: ghrB1.
2-Keto-D-gluconic acid <=> 6-Phospho-2-dehydro-D-gluconate. ATP + 2-Keto-D-gluconic acid <=> ADP + 6-Phospho-2-dehydro-D-gluconate (R02658, EC 2.7.1.13). Catalysed by dehydrogluconokinase: kdgK (CCOS191_2348).
D-Gluconic acid <=> 2-Keto-D-gluconic acid. D-Gluconic acid + FAD <=> 2-Keto-D-gluconic acid + FADH2 (R01741, EC 1.1.99.3). Catalysed by gluconate 2-dehydrogenase alpha chain: CCOS191_2352; gluconate 2-dehydrogenase gamma chain: CCOS191_2351.
L-Aspartate 4-semialdehyde <=> (2S,4S)-4-Hydroxy-2,3,4,5-tetrahydrodipicolinate. L-Aspartate 4-semialdehyde + Pyruvate <=> (2S,4S)-4-Hydroxy-2,3,4,5-tetrahydrodipicolinate + H2O (R10147, EC 4.3.3.7). Catalysed by 4-hydroxy-tetrahydrodipicolinate synthase: CCOS191_2461, CCOS191_3972, dapA (CCOS191_4047).
2-Oxohept-3-enedioate <=> 2,4-Dihydroxyhept-2-enedioate. 2-Oxohept-3-enedioate + H2O <=> 2,4-Dihydroxyhept-2-enedioate (R04132, EC 4.2.1.-). Catalysed by 2-oxo-hept-3-ene-1,7-dioate hydratase: hpcG (CCOS191_2712).
3-Hydroxypimeloyl-CoA <=> 3-Oxopimeloyl-CoA. 3-Hydroxypimeloyl-CoA + NAD+ <=> 3-Oxopimeloyl-CoA + NADH + H+ (R05305, EC 1.1.1.35). Catalysed by 3-hydroxyacyl-CoA dehydrogenase / enoyl-CoA hydratase / 3-hydroxybutyryl-CoA epimerase / enoyl-CoA isomerase: fadB.
3-Oxopimeloyl-CoA <=> Glutaryl-CoA. 3-Oxopimeloyl-CoA + CoA <=> Glutaryl-CoA + Acetyl-CoA (R05586, EC 2.3.1.16). Catalysed by acetyl-CoA acyltransferase: fadA.
Xanthine <=> Urate. Xanthine + NAD+ + H2O <=> Urate + NADH + H+ (R02103, EC 1.17.1.4). Catalysed by xanthine dehydrogenase small subunit: CCOS191_3699; xanthine dehydrogenase large subunit: XDH (CCOS191_3700).
5-Hydroxyisourate <=> 5-Hydroxy-2-oxo-4-ureido-2,5-dihydro-1H-imidazole-5-carboxylate. 5-Hydroxyisourate + H2O <=> 5-Hydroxy-2-oxo-4-ureido-2,5-dihydro-1H-imidazole-5-carboxylate (R06601, EC 3.5.2.17). Catalysed by 5-hydroxyisourate hydrolase: CCOS191_1663, CCOS191_3707.
(S)-Allantoin <=> Allantoate. (S)-Allantoin + H2O <=> Allantoate (R02425, EC 3.5.2.5). Catalysed by allantoinase: cda1 (CCOS191_3708).
Urea <=> HCO3- + Ammonia. Urea + 2 H2O <=> HCO3- + 2 Ammonia (R13420, EC 3.5.1.5). Catalysed by urease subunit alpha: ureC (CCOS191_2874); urease subunit beta: ureB (CCOS191_2875); urease subunit gamma: CCOS191_2876.
Ammonia <=> L-Glutamine. ATP + L-Glutamate + Ammonia <=> ADP + Orthophosphate + L-Glutamine (R00253, EC 6.3.1.2). Catalysed by glutamine synthetase: puuA1 (CCOS191_0226), CCOS191_0227, glnA (CCOS191_0439), CCOS191_1454, CCOS191_2822, CCOS191_3329, CCOS191_3928, puuA2 (CCOS191_5193).
(S)-Ureidoglycine <=> (S)-Ureidoglycolate. (S)-Ureidoglycine + H2O <=> (S)-Ureidoglycolate + Ammonia (R05554, EC 3.5.3.26). Catalysed by (S)-ureidoglycine aminohydrolase: CCOS191_2430.
(S)-Allantoin <=> (R)(-)-Allantoin (R03925, EC 5.1.99.3). Catalysed by allantoin racemase: CCOS191_3746.
Acrylic acid <=> Propenoyl-CoA. Acetyl-CoA + Acrylic acid <=> Acetate + Propenoyl-CoA (R05509, EC 2.8.3.12). Catalysed by glutaconate CoA-transferase, subunit A: catI (CCOS191_4275); glutaconate CoA-transferase, subunit B: catJ (CCOS191_4274).
Acrylic acid <=> Acrylamide. Acrylic acid + Ammonia <=> Acrylamide + H2O (R05551, EC 3.5.1.4). Catalysed by amidase: CCOS191_3132.
3'-Phosphoadenylyl sulfate <=> Adenylyl sulfate. 3'-Phosphoadenylyl sulfate + H2O <=> Adenylyl sulfate + Orthophosphate (R00508, EC 3.1.3.7). Catalysed by 3'(2'), 5'-bisphosphate nucleotidase: cysQ (CCOS191_5070).
O-Succinyl-L-homoserine + Hydrogen sulfide <=> L-Homocysteine + Succinate (R01288, EC 2.5.1.-). Catalysed by O-succinylhomoserine sulfhydrylase: metZ (CCOS191_3635).
Hydrogen sulfide <=> Polysulfide. n Hydrogen sulfide + n Quinone <=> Polysulfide + n Hydroquinone (R10152, EC 1.8.5.4). Catalysed by sulfide:quinone oxidoreductase: CCOS191_0009.
Thiosulfate <=> Sulfite. Thiosulfate + Cyanide ion <=> Sulfite + Thiocyanate (R01931, EC 2.8.1.1). Catalysed by thiosulfate/3-mercaptopyruvate sulfurtransferase: sseA (CCOS191_0349), rhdA (CCOS191_0579); thiosulfate sulfurtransferase: glpE (CCOS191_4924).
Carbamoyl phosphate <=> Ammonia + CO2. ATP + Ammonia + HCO3- <=> ADP + Carbamoyl phosphate + H2O (R00150, EC 2.7.2.2). Catalysed by carbamate kinase: arcC (CCOS191_1004).
D-Glucose 1-phosphate <=> UDP-glucose. UTP + D-Glucose 1-phosphate <=> Diphosphate + UDP-glucose (R00289, EC 2.7.7.9). Catalysed by UTP--glucose-1-phosphate uridylyltransferase: galU (CCOS191_2072).
UDP-glucose <=> UDP-glucuronate. UDP-glucose + H2O + 2 NAD+ <=> UDP-glucuronate + 2 NADH + 2 H+ (R00286, EC 1.1.1.22). Catalysed by UDPglucose 6-dehydrogenase: udg1 (CCOS191_0740), udg2 (CCOS191_2835).
O-Phospho-L-serine <=> L-Serine. O-Phospho-L-serine + H2O <=> L-Serine + Orthophosphate (R00582, EC 3.1.3.3). Catalysed by phosphoserine phosphatase: CCOS191_0577.
(R)-Lactate <=> Pyruvate. (R)-Lactate + NAD+ <=> Pyruvate + NADH + H+ (R00704, EC 1.1.1.28). Catalysed by D-lactate dehydrogenase: ddh (CCOS191_1296).
Ethanol <=> Acetaldehyde. Ethanol + NADP+ <=> Acetaldehyde + NADPH + H+ (R00746, EC 1.1.1.2). Catalysed by alcohol dehydrogenase (NADP+): yahK (CCOS191_2105).
Ethanol <=> Acetaldehyde. Ethanol + NAD+ <=> Acetaldehyde + NADH + H+ (R00754, EC 1.1.1.1). Catalysed by S-(hydroxymethyl)glutathione dehydrogenase / alcohol dehydrogenase: frmA; alcohol dehydrogenase: yiaY (CCOS191_2857).
D-Fructose 1-phosphate <=> Glycerone phosphate. D-Fructose 1-phosphate <=> Glycerone phosphate + D-Glyceraldehyde (R02568, EC 4.1.2.13). Catalysed by fructose-bisphosphate aldolase, class II: fba.
beta-D-Glucose <=> beta-D-Glucose 6-phosphate. ATP + beta-D-Glucose <=> ADP + beta-D-Glucose 6-phosphate (R01600, EC 2.7.1.2). Catalysed by glucokinase: glk (CCOS191_1016).
alpha-D-Glucose <=> alpha-D-Glucose 6-phosphate. ATP + alpha-D-Glucose <=> ADP + alpha-D-Glucose 6-phosphate (R01786, EC 2.7.1.2). Catalysed by glucokinase: glk.
D-Glucose 1-phosphate <=> alpha-D-Glucose 6-phosphate (R00959, EC 5.4.2.2). Catalysed by phosphoglucomutase: celB (CCOS191_3001); phosphomannomutase / phosphoglucomutase: algC (CCOS191_5182).
Butanoyl-CoA <=> Crotonoyl-CoA. Butanoyl-CoA + NAD+ <=> Crotonoyl-CoA + NADH + H+ (R01171, EC 1.3.1.44). Catalysed by enoyl-[acyl-carrier protein] reductase / trans-2-enoyl-CoA reductase (NAD+): CCOS191_4525.
Butanoyl-CoA <=> Crotonoyl-CoA. Butanoyl-CoA + FAD <=> FADH2 + Crotonoyl-CoA (R01175, EC 1.3.8.1). Catalysed by butyryl-CoA dehydrogenase: mmgC1 (CCOS191_1701).
Pyridoxamine <=> Pyridoxal. Pyridoxamine + H2O + Oxygen <=> Pyridoxal + Ammonia + Hydrogen peroxide (R01710, EC 1.4.3.5). Catalysed by pyridoxamine 5'-phosphate oxidase: pdxH (CCOS191_1232).
Pyridoxine <=> Pyridoxal. Pyridoxine + Oxygen <=> Pyridoxal + Hydrogen peroxide (R01711, EC 1.4.3.5). Catalysed by pyridoxamine 5'-phosphate oxidase: pdxH.
L-Homoserine <=> O-Phospho-L-homoserine. ATP + L-Homoserine <=> ADP + O-Phospho-L-homoserine (R01771, EC 2.7.1.39). Catalysed by homoserine kinase type II: thrB (CCOS191_0078).
O-Phospho-L-homoserine <=> L-Threonine. O-Phospho-L-homoserine + H2O <=> L-Threonine + Orthophosphate (R01466, EC 4.2.3.1). Catalysed by threonine synthase: thrC (CCOS191_1090).
L-Threonine <=> Glycine. L-Threonine <=> Glycine + Acetaldehyde (R00751, EC 4.1.2.48). Catalysed by threonine aldolase: ltaE (CCOS191_5006).
L-Homoserine <=> L-Aspartate 4-semialdehyde. L-Homoserine + NAD+ <=> L-Aspartate 4-semialdehyde + NADH + H+ (R01773, EC 1.1.1.3). Catalysed by homoserine dehydrogenase: hom (CCOS191_1089).
L-Homoserine <=> L-Aspartate 4-semialdehyde. L-Homoserine + NADP+ <=> L-Aspartate 4-semialdehyde + NADPH + H+ (R01775, EC 1.1.1.3). Catalysed by homoserine dehydrogenase: hom.
L-Homoserine <=> O-Succinyl-L-homoserine. Succinyl-CoA + L-Homoserine <=> CoA + O-Succinyl-L-homoserine (R01777, EC 2.3.1.46). Catalysed by homoserine O-acetyltransferase/O-succinyltransferase: metX (CCOS191_0369).
(4R,7R)-4-Isopropenyl-7-methyl-2-oxo-oxepanone <=> (3R)-6-Hydroxy-3-isopropenyl-heptanoate. (4R,7R)-4-Isopropenyl-7-methyl-2-oxo-oxepanone + H2O <=> (3R)-6-Hydroxy-3-isopropenyl-heptanoate (R06390, EC 3.1.1.83). Catalysed by epsilon-lactone hydrolase: CCOS191_3029, CCOS191_3234.
epsilon-Caprolactone <=> 6-Hydroxyhexanoic acid. epsilon-Caprolactone + H2O <=> 6-Hydroxyhexanoic acid (R03751, EC 3.1.1.83). Catalysed by epsilon-lactone hydrolase: CCOS191_3029, CCOS191_3234.
4-Hydroxyphenylacetate <=> 3,4-Dihydroxyphenylacetate. 4-Hydroxyphenylacetate + Oxygen + NADH + H+ <=> 3,4-Dihydroxyphenylacetate + NAD+ + H2O (R02698, EC 1.14.14.9). Catalysed by 4-hydroxyphenylacetate 3-monooxygenase: C2-hpah (CCOS191_2761).
N-Succinyl-LL-2,6-diaminoheptanedioate <=> LL-2,6-Diaminoheptanedioate. N-Succinyl-LL-2,6-diaminoheptanedioate + H2O <=> Succinate + LL-2,6-Diaminoheptanedioate (R02734, EC 3.5.1.18). Catalysed by succinyl-diaminopimelate desuccinylase: dapE (CCOS191_1105).
LL-2,6-Diaminoheptanedioate <=> meso-2,6-Diaminoheptanedioate (R02735, EC 5.1.1.7). Catalysed by diaminopimelate epimerase: dapF (CCOS191_0145), dapF1 (CCOS191_3012).
meso-2,6-Diaminoheptanedioate <=> L-Lysine. meso-2,6-Diaminoheptanedioate <=> L-Lysine + CO2 (R00451, EC 4.1.1.20). Catalysed by diaminopimelate decarboxylase: lysA1 (CCOS191_0146), lysA2 (CCOS191_1651).
L-Fuculose 1-phosphate <=> (S)-Lactaldehyde + Glycerone phosphate. L-Fuculose 1-phosphate <=> Glycerone phosphate + (S)-Lactaldehyde (R02262, EC 4.1.2.17). Catalysed by L-fuculose-phosphate aldolase: CCOS191_2462.
D-Fructose <=> D-Fructose 1-phosphate. Protein N(pi)-phospho-L-histidine + D-Fructose <=> Protein histidine + D-Fructose 1-phosphate (R03232, EC 2.7.1.202). Catalysed by fructose PTS system EIIBC or EIIC component: fruA (CCOS191_4484).
2-Carboxy-2,5-dihydro-5-oxofuran-2-acetate <=> 3-Carboxy-cis,cis-muconate (R03307, EC 5.5.1.2). Catalysed by 3-carboxy-cis,cis-muconate cycloisomerase: pcaB (CCOS191_4271).
2-Carboxy-2,5-dihydro-5-oxofuran-2-acetate <=> 2-Oxo-2,3-dihydrofuran-5-acetate. 2-Carboxy-2,5-dihydro-5-oxofuran-2-acetate <=> 2-Oxo-2,3-dihydrofuran-5-acetate + CO2 (R03470, EC 4.1.1.44). Catalysed by 4-carboxymuconolactone decarboxylase: CCOS191_2189, pcaC (CCOS191_4269), CCOS191_4360.
3-Hydroxy-3-(4-methylpent-3-en-1-yl)glutaryl-CoA <=> 7-Methyl-3-oxo-6-octenoyl-CoA. 3-Hydroxy-3-(4-methylpent-3-en-1-yl)glutaryl-CoA <=> 7-Methyl-3-oxo-6-octenoyl-CoA + Acetate (R08090, EC 4.1.3.4). Catalysed by hydroxymethylglutaryl-CoA lyase: HMGCL (CCOS191_2388).
7-Methyl-3-oxo-6-octenoyl-CoA <=> 5-Methylhex-4-enoyl-CoA + Acetyl-CoA. 7-Methyl-3-oxo-6-octenoyl-CoA + CoA <=> 5-Methylhex-4-enoyl-CoA + Acetyl-CoA (R08091, EC 2.3.1.16). Catalysed by acetyl-CoA acyltransferase: fadA.
(2E)-5-Methylhexa-2,4-dienoyl-CoA <=> 3-Hydroxy-5-methylhex-4-enoyl-CoA. (2E)-5-Methylhexa-2,4-dienoyl-CoA + H2O <=> 3-Hydroxy-5-methylhex-4-enoyl-CoA (R08093, EC 4.2.1.17). Catalysed by enoyl-CoA hydratase: fadB1, paaF; 3-hydroxyacyl-CoA dehydrogenase / enoyl-CoA hydratase / 3-hydroxybutyryl-CoA epimerase / enoyl-CoA isomerase: fadB.
3-Hydroxy-5-methylhex-4-enoyl-CoA <=> 5-Methyl-3-oxo-4-hexenoyl-CoA. 3-Hydroxy-5-methylhex-4-enoyl-CoA + NAD+ <=> 5-Methyl-3-oxo-4-hexenoyl-CoA + NADH + H+ (R08094, EC 1.1.1.35). Catalysed by 3-hydroxyacyl-CoA dehydrogenase / enoyl-CoA hydratase / 3-hydroxybutyryl-CoA epimerase / enoyl-CoA isomerase: fadB.
5-Methyl-3-oxo-4-hexenoyl-CoA <=> 3-Methylcrotonyl-CoA. 5-Methyl-3-oxo-4-hexenoyl-CoA + CoA <=> 3-Methylcrotonyl-CoA + Acetyl-CoA (R08095, EC 2.3.1.16). Catalysed by acetyl-CoA acyltransferase: fadA.
2-Aminoethylphosphonate <=> Phosphonoacetaldehyde. 2-Aminoethylphosphonate + Pyruvate <=> Phosphonoacetaldehyde + L-Alanine (R04152, EC 2.6.1.37). Catalysed by 2-aminoethylphosphonate-pyruvate transaminase: phnW (CCOS191_1693).
O-Phospho-L-serine <=> 3-Phosphonooxypyruvate. O-Phospho-L-serine + 2-Oxoglutarate <=> 3-Phosphonooxypyruvate + L-Glutamate (R04173, EC 2.6.1.52). Catalysed by phosphoserine aminotransferase: serC (CCOS191_3882).
2,3,4,5-Tetrahydrodipicolinate <=> (2S,4S)-4-Hydroxy-2,3,4,5-tetrahydrodipicolinate. 2,3,4,5-Tetrahydrodipicolinate + NAD+ + H2O <=> (2S,4S)-4-Hydroxy-2,3,4,5-tetrahydrodipicolinate + NADH + H+ (R04198, EC 1.17.1.8). Catalysed by 4-hydroxy-tetrahydrodipicolinate reductase: dapB (CCOS191_0678).
2,3,4,5-Tetrahydrodipicolinate <=> (2S,4S)-4-Hydroxy-2,3,4,5-tetrahydrodipicolinate. 2,3,4,5-Tetrahydrodipicolinate + NADP+ + H2O <=> (2S,4S)-4-Hydroxy-2,3,4,5-tetrahydrodipicolinate + NADPH + H+ (R04199, EC 1.17.1.8). Catalysed by 4-hydroxy-tetrahydrodipicolinate reductase: dapB.
2,3,4,5-Tetrahydrodipicolinate <=> N-Succinyl-2-L-amino-6-oxoheptanedioate. Succinyl-CoA + 2,3,4,5-Tetrahydrodipicolinate + H2O <=> CoA + N-Succinyl-2-L-amino-6-oxoheptanedioate (R04365, EC 2.3.1.117). Catalysed by 2,3,4,5-tetrahydropyridine-2,6-dicarboxylate N-succinyltransferase: dapD (CCOS191_1110).
N-Succinyl-LL-2,6-diaminoheptanedioate <=> N-Succinyl-2-L-amino-6-oxoheptanedioate. N-Succinyl-LL-2,6-diaminoheptanedioate + 2-Oxoglutarate <=> N-Succinyl-2-L-amino-6-oxoheptanedioate + L-Glutamate (R04475, EC 2.6.1.17). Catalysed by acetylornithine/N-succinyldiaminopimelate aminotransferase: argD2 (CCOS191_4952); N-succinyldiaminopimelate aminotransferase: CCOS191_1113.
trans-3-Chloro-2-propene-1-ol <=> trans-3-Chloroallyl aldehyde. trans-3-Chloro-2-propene-1-ol + NAD+ <=> trans-3-Chloroallyl aldehyde + NADH + H+ (R05233, EC 1.1.1.1). Catalysed by S-(hydroxymethyl)glutathione dehydrogenase / alcohol dehydrogenase: frmA; alcohol dehydrogenase: yiaY.
cis-3-Chloro-2-propene-1-ol <=> cis-3-Chloroallyl aldehyde. cis-3-Chloro-2-propene-1-ol + NAD+ <=> cis-3-Chloroallyl aldehyde + NADH + H+ (R05234, EC 1.1.1.1). Catalysed by S-(hydroxymethyl)glutathione dehydrogenase / alcohol dehydrogenase: frmA; alcohol dehydrogenase: yiaY.
Phenylacetaldehyde <=> Phenylacetic acid. Phenylacetaldehyde + NAD+ + H2O <=> Phenylacetic acid + NADH + H+ (R02536, EC 1.2.1.39). Catalysed by phenylacetaldehyde dehydrogenase: dhaS (CCOS191_2323), feaB (CCOS191_2762).
Benzoylacetyl-CoA <=> Benzoyl-CoA. Benzoylacetyl-CoA + CoA <=> Benzoyl-CoA + Acetyl-CoA (R05506, EC 2.3.1.16). Catalysed by acetyl-CoA acyltransferase: fadA.
(4S,7R)-4-Isopropenyl-7-methyl-2-oxo-oxepanone <=> (3S)-6-Hydroxy-3-isopropenyl-heptanoate. (4S,7R)-4-Isopropenyl-7-methyl-2-oxo-oxepanone + H2O <=> (3S)-6-Hydroxy-3-isopropenyl-heptanoate (R06392, EC 3.1.1.83). Catalysed by epsilon-lactone hydrolase: CCOS191_3029, CCOS191_3234.
1-Hydroxymethylnaphthalene <=> 1-Naphthaldehyde. 1-Hydroxymethylnaphthalene + NAD+ <=> 1-Naphthaldehyde + NADH + H+ (R06917, EC 1.1.1.1). Catalysed by S-(hydroxymethyl)glutathione dehydrogenase / alcohol dehydrogenase: frmA; alcohol dehydrogenase: yiaY.
(2-Naphthyl)methanol <=> 2-Naphthaldehyde. (2-Naphthyl)methanol + NAD+ <=> 2-Naphthaldehyde + NADH + H+ (R06927, EC 1.1.1.1). Catalysed by S-(hydroxymethyl)glutathione dehydrogenase / alcohol dehydrogenase: frmA; alcohol dehydrogenase: yiaY.
2-Phenylacetamide <=> Phenylacetic acid. 2-Phenylacetamide + H2O <=> Phenylacetic acid + Ammonia (R02540, EC 3.5.1.4). Catalysed by amidase: CCOS191_3132.
Phenylacetonitrile <=> Phenylacetic acid. Phenylacetonitrile + 2 H2O <=> Phenylacetic acid + Ammonia (R07855, EC 3.5.5.1). Catalysed by nitrilase: CCOS191_1903.
Thiobenzamide <=> Thiobenzamide S-oxide. Thiobenzamide + Oxygen + NADPH + H+ <=> Thiobenzamide S-oxide + NADP+ + H2O (R07836, EC 1.14.13.-). Catalysed by monooxygenase: ethA (CCOS191_2901), mymA1 (CCOS191_3027), mymA2 (CCOS191_3232).
Thiobenzamide S-oxide <=> Thiobenzamide S,S-dioxide. Thiobenzamide S-oxide + NADPH + H+ + Oxygen <=> Thiobenzamide S,S-dioxide + NADP+ + H2O (R07837, EC 1.14.13.-). Catalysed by monooxygenase: ethA, mymA1, mymA2.
Benzonitrile <=> Benzoate. Benzonitrile + 2 H2O <=> Benzoate + Ammonia (R05591, EC 3.5.5.1). Catalysed by nitrilase: CCOS191_1903.
Benzamide <=> Benzoate. Benzamide + H2O <=> Benzoate + Ammonia (R05590, EC 3.5.1.4). Catalysed by amidase: CCOS191_3132.
Trinitrotoluene <=> 4-Hydroxylamino-2,6-dinitrotoluene. Trinitrotoluene + 2 NADPH + 2 H+ <=> 4-Hydroxylamino-2,6-dinitrotoluene + 2 NADP+ + H2O (R08014, EC 1.-.-.-). Catalysed by nitroreductase / dihydropteridine reductase: nfnB (CCOS191_2117).
Trinitrotoluene <=> 4-Hydroxylamino-2,6-dinitrotoluene. Trinitrotoluene + 2 NADH + 2 H+ <=> 4-Hydroxylamino-2,6-dinitrotoluene + 2 NAD+ + H2O (R08017, EC 1.-.-.-). Catalysed by nitroreductase / dihydropteridine reductase: nfnB.
Trinitrotoluene <=> 2-Hydroxylamino-4,6-dinitrotoluene. Trinitrotoluene + 2 NADH + 2 H+ <=> 2-Hydroxylamino-4,6-dinitrotoluene + 2 NAD+ + H2O (R08042, EC 1.-.-.-). Catalysed by nitroreductase / dihydropteridine reductase: nfnB.
Ethanol <=> Acetaldehyde. Ethanol + Ubiquinone <=> Acetaldehyde + Ubiquinol (R09479, EC 1.1.5.5). Catalysed by alcohol dehydrogenase (quinone), cytochrome c subunit: CCOS191_2353, adhB (CCOS191_3428).
(R)-Lactate <=> Methylglyoxal. (R)-Lactate <=> Methylglyoxal + H2O (R09796, EC 4.2.1.130). Catalysed by D-lactate dehydratase / protein deglycase: hchA (CCOS191_3061).
Methanesulfonic acid <=> Sulfite. Methanesulfonic acid + Reduced FMN + Oxygen <=> FMN + Sulfite + H2O + Formaldehyde (R10206, EC 1.14.14.34, 1.14.14.5). Catalysed by FMN reductase: ssuE (CCOS191_5098); alkanesulfonate monooxygenase: ssuD (CCOS191_5096).
3,24-Dioxocholest-4-en-26-oyl-CoA <=> 3-Oxochol-4-en-24-oyl-CoA. 3,24-Dioxocholest-4-en-26-oyl-CoA + CoA <=> 3-Oxochol-4-en-24-oyl-CoA + Propanoyl-CoA (R13467, EC 2.3.1.16). Catalysed by acetyl-CoA acyltransferase: fadA.
3,22-Dioxochol-4-en-24-oyl-CoA <=> 3-Oxopregnene-20-carboxyl-CoA. 3,22-Dioxochol-4-en-24-oyl-CoA + CoA <=> 3-Oxopregnene-20-carboxyl-CoA + Acetyl-CoA (R13471, EC 2.3.1.16). Catalysed by acetyl-CoA acyltransferase: fadA.
3-[(3aS,4S,5R,7aS)-5-Hydroxy-7a-methyl-1-oxooctahydro-1H-inden-4-yl]-3-oxopropanoyl-CoA <=> (3aS,4S,5R,7aS)-5-Hydroxy-7a-methyl-1-oxooctahydro-1H-indene-4-carboxyl-CoA + Acetyl-CoA. 3-[(3aS,4S,5R,7aS)-5-Hydroxy-7a-methyl-1-oxooctahydro-1H-inden-4-yl]-3-oxopropanoyl-CoA + CoA <=> (3aS,4S,5R,7aS)-5-Hydroxy-7a-methyl-1-oxooctahydro-1H-indene-4-carboxyl-CoA + Acetyl-CoA (R13479, EC 2.3.1.16). Catalysed by acetyl-CoA acyltransferase: fadA.
9-Carboxy-6-methyl-3,7-dioxononanoyl-CoA <=> 7-Carboxy-4-methyl-5-oxoheptanoyl-CoA. 9-Carboxy-6-methyl-3,7-dioxononanoyl-CoA + CoA <=> 7-Carboxy-4-methyl-5-oxoheptanoyl-CoA + Acetyl-CoA (R13483, EC 2.3.1.16). Catalysed by acetyl-CoA acyltransferase: fadA.
Guanidine <=> Carboxyguanidine. ATP + Guanidine + HCO3- <=> ADP + Orthophosphate + Carboxyguanidine (R13626, EC 6.3.4.26). Catalysed by urea/guanidine carboxylase: CCOS191_2255.

Other genes on the map
CCOS191_0936: 2Fe-2S ferredoxin [K04755]

The pathway described above: Microbial metabolism in diverse environments - Pseudomonas sp. CCOS 191
KEGG pathway psec01120

Modules complete in this genome
Pentose phosphate pathway (Pentose phosphate cycle) (M00004)
Pentose phosphate pathway, oxidative phase, glucose-6P => ribulose-5P (M00006)
Pentose phosphate pathway, non-oxidative phase, fructose-6P => ribose-5P (M00007)
Entner-Doudoroff pathway, glucose-6P => glyceraldehyde-3P + pyruvate (M00008)
Assimilatory sulfate reduction, sulfate => H2S (M00176)
Homoprotocatechuate degradation, homoprotocatechuate => 2-oxohept-3-enedioate (M00533)
Lysine degradation, bacteria, L-lysine => glutarate => succinate/acetyl-CoA (M00957)
Methylcitrate cycle (M00982)

Related pathways
Glycolysis / Gluconeogenesis; Citrate cycle (TCA cycle); Pentose phosphate pathway; Fructose and mannose metabolism; Ascorbate and aldarate metabolism; Purine metabolism; Glycine, serine and threonine metabolism; Lysine biosynthesis; Lysine degradation; Tyrosine metabolism; Phenylalanine metabolism; Benzoate degradation; Phosphonate and phosphinate metabolism; Inositol phosphate metabolism; Pyruvate metabolism; Chloroalkane and chloroalkene degradation; Naphthalene degradation; Aminobenzoate degradation; Glyoxylate and dicarboxylate metabolism; Nitrotoluene degradation; Styrene degradation; Methane metabolism; Carbon fixation by Calvin cycle; Other carbon fixation pathways; Vitamin B6 metabolism; Nicotinate and nicotinamide metabolism; Limonene degradation; Pinene, camphor and geraniol degradation; Nitrogen metabolism; Sulfur metabolism; Caprolactam degradation
